Model Exported from COBRA Toolbox (emilpaulitz/PCM): glycerolipid metabolism
Organism: Arabidopsis thaliana
5 reactions and 9 genes.

1. glycerol:NAD+ oxidoreductase (R01036), EC 1.1.1.21, 1.1.1.72
   Nicotinamide adenine dinucleotide + Glycerol → Nicotinamide adenine dinucleotide - reduced + H+, proton + D-Glyceraldehyde  (chloroplast)
   Genes: GRMZM2G059314_T07.CDS or GRMZM2G059314_T01.CDS or GRMZM2G059314_T05.CDS or GRMZM2G059314_T02.CDS
   Note: Evidence and GPR from Uniprot or BRENDA

2. UDP-sulfoquinovose synthase (SQD1), EC 3.13.1.1
   UDP-Glucose + H+, proton + Sulfite → H2O, water + UDP-6-sulfoquinovose  (chloroplast)
   Genes: IHE45_12G052000 or lcl_JAFBII010000012.1_prot_KAH7667340.1_841

3. D-glyceraldehyde:NAD+ oxidoreductase (R01752), EC 1.2.1.3
   H2O, water + Nicotinamide adenine dinucleotide + D-Glyceraldehyde → Nicotinamide adenine dinucleotide - reduced + 2 H+, proton + Glycerate  (chloroplast)
   Genes: ALDH3I1 [At4g34240]
   Note: Imported from aragem model, gpr from Uniprot

4. ATP:glycerol 3-phosphotransferase (R00847), EC 2.7.1.30
   Adenosine 5-triphosphate + Glycerol ⇌ Adenosine 5-diphosphate + H+, proton + sn-Glycerol 3-phosphate  (chloroplast)
   Genes: Potri.009G122300 or Potri.003G030900
   Note: Evidence and GPR from Uniprot or BRENDA

5. glycerol:NADP+ oxidoreductase (R01041), EC 1.1.1.2, 1.1.1.21, 1.1.1.372, 1.1.1.72
   Nicotinamide adenine dinucleotide phosphate + Glycerol → Nicotinamide adenine dinucleotide phosphate - reduced + H+, proton + D-Glyceraldehyde  (chloroplast)
   Genes: GRMZM2G059314_T07.CDS or GRMZM2G059314_T01.CDS or GRMZM2G059314_T05.CDS or GRMZM2G059314_T02.CDS
   Note: Evidence and GPR from Uniprot or BRENDA